Riboflavin metabolism in Lactococcus lactis subsp. lactis Il1403
Subsystem of Lactococcus_lactis_subsp._lactis_Il1403_SEED_model (yw595/SEED), a genome-scale metabolic model of Lactococcus lactis subsp. lactis Il1403. It holds 6 reactions and 4 genes.
The model file names no subsystems; reactions are grouped by the subsystem or pathway that their identifiers have in BiGG, VMH, KEGG or MetaCyc, so a group may be only a fragment of its pathway.

1. GTP 7,8-8,9-dihydrolase (pyrophosphate-forming), EC 3.5.4.25
   3 H2O + GTP → PPi + Formate + H+ + 2,5-Diamino-6-(5'-phosphoribosylamino)-4-pyrimidineone  (cytosol)
   Genes: peg.1018

2. 2,5-Diamino-6-hydroxy-4-(5-phosphoribosylamino)-pyrimidine, EC 3.5.4.26
   H2O + H+ + 2,5-Diamino-6-(5'-phosphoribosylamino)-4-pyrimidineone → NH3 + 5-Amino-6--5-phosphoribosylaminouracil  (cytosol)
   Genes: peg.1016

3. 5-amino-6-(5-phosphoribitylamino)uracil:NADP+ 1'-oxidoreductase, EC 1.1.1.193
   NADP + 5-Amino-6--5-phosphoribitylaminouracil ⇌ NADPH + H+ + 5-Amino-6--5-phosphoribosylaminouracil  (cytosol)
   Genes: peg.1016

4. 6,7-Dimethyl-8-(1-D-ribityl)lumazine:6,7-dimethyl-8-(1-D-ribityl), EC 2.5.1.9
   2 6-7-Dimethyl-8--1-D-ribityllumazine → Riboflavin + 4--1-D-Ribitylamino-5-aminouracil  (cytosol)
   Genes: peg.1019

5. ATP:riboflavin 5'-phosphotransferase, EC 2.7.1.26
   ATP + Riboflavin ⇌ ADP + FMN  (cytosol)
   Genes: peg.1159

6. ATP:FMN adenylyltransferase, EC 2.7.7.2
   ATP + FMN → PPi + FAD  (cytosol)
   Genes: peg.1159